Path2Models BMID000000142322: Galactose metabolism
Organism: Propionibacterium avidum 44067
12 reactions and 14 genes.
The model assigns no subsystems; reactions are grouped by the KEGG pathway of their KEGG reaction, so a group may be only a fragment of its pathway. Arrows are two-way because the pipeline did not curate directions.

1. alpha-D-Glucose 1-phosphate 1,6-phosphomutase, EC 5.4.2.10, 5.4.2.2, 5.4.2.5, 5.4.2.6, 5.4.2.8
   alpha-D-glucose 6-phosphate(2-) <=> alpha-D-glucose 1-phosphate(2-)  (intracellular)
   Genes: pgm

2. UTP:alpha-D-glucose-1-phosphate uridylyltransferase, EC 2.7.7.9
   H(+) + diphosphate(3-) + UDP-D-glucose(2-) <=> H(+) + UTP (3-) + alpha-D-glucose 1-phosphate(2-)  (intracellular)
   Genes: PALO_RS08345

3. UTP:D-Tagatose 6-phosphate 1-phosphotransferase, EC 2.7.1.11
   2 H(+) + D-tagatose 1,6-bisphosphate + UDP <=> UTP (3-) + D-tagatofuranose 6-phosphate(2-)  (intracellular)
   Genes: PALO_RS09950 or PALO_RS10190 or PALO_RS10975

4. ATP:D-tagatose-6-phosphate 1-phosphotransferase, EC 2.7.1.11, 2.7.1.144, 2.7.1.145, 2.7.1.56
   H(+) + D-tagatose 1,6-bisphosphate + ADP <=> ATP + D-tagatofuranose 6-phosphate(2-)  (intracellular)
   Genes: PALO_RS09950 or PALO_RS10190 or PALO_RS10975

5. CTP:D-Tagatose 6-phosphate 1-phosphotransferase, EC 2.7.1.11
   2 H(+) + D-tagatose 1,6-bisphosphate + CDP <=> CTP(3-) + D-tagatofuranose 6-phosphate(2-)  (intracellular)
   Genes: PALO_RS09950 or PALO_RS10190 or PALO_RS10975

6. ITP:D-Tagatose 6-phosphate 1-phosphotransferase, EC 2.7.1.11
   2 H(+) + D-tagatose 1,6-bisphosphate + IDP <=> ITP(3-) + D-tagatofuranose 6-phosphate(2-)  (intracellular)
   Genes: PALO_RS09950 or PALO_RS10190 or PALO_RS10975

7. ATP:alpha-D-glucose 6-phosphotransferase, EC 2.7.1.1, 2.7.1.2
   H(+) + alpha-D-glucose 6-phosphate(2-) + ADP <=> ATP + alpha-D-glucose  (intracellular)
   Genes: PALO_RS07250 or ppgK

8. alpha-D-Glucose 6-phosphate phosphohydrolase, EC 3.1.3.9
   H2O + alpha-D-glucose 6-phosphate(2-) <=> phosphate + alpha-D-glucose  (intracellular)
   Genes: ppgK or PALO_RS07250

9. Protein-N(pai)-phosphohistidine:sugar N(pai)-phosphotransferase, EC 2.7.1.69
   2 H(+) + galactitol 1-phosphate + Protein histidine <=> galactitol + Protein N(pi)-phospho-L-histidine  (intracellular)
   Genes: PALO_RS08780 or PALO_RS08785 or PALO_RS08825

10. sucrose glucohydrolase, EC 3.2.1.10, 3.2.1.20, 3.2.1.26, 3.2.1.48
   sucrose + H2O <=> beta-D-fructofuranose + D-glucopyranose  (intracellular)
   Genes: PALO_RS03035

11. UDP-glucose 4-epimerase, EC 5.1.3.2
   UDP-D-glucose(2-) <=> UDP-alpha-D-galactose  (intracellular)
   Genes: galE

12. ATP:D-galactose 1-phosphotransferase, EC 2.7.1.6
   H(+) + alpha-D-galactose 1-phosphate(2-) + ADP <=> ATP + D-galactopyranose  (intracellular)
   Genes: PALO_RS10885 or galK